One subsystem of Generated from BioCyc Pathway/Genome Database (streppneumo/isp), a genome-scale metabolic model of an organism or community that the file does not name: 4 reactions.
The model file names no subsystems; reactions are grouped by the subsystem or pathway that their identifiers have in BiGG, VMH, KEGG or MetaCyc, so a group may be only a fragment of its pathway.

1. lipoate-protein ligase
   lipoyl-adenylate: C18H25N5O8PS2 + an apo glycine-cleavage complex H protein: -> a [glycine-cleavage complex H protein] N6-lipoyl-L-lysine: + AMP: C10H12N5O7P  (CCO-CYTOSOL)

2. lipoyltransferase
   a [glycine-cleavage complex H protein] N6-lipoyl-L-lysine: + a [lipoyl-carrier protein]-L-lysine: -> a [lipoyl-carrier protein] N6-lipoyl-L-lysine: + [glycine cleavage system lipoyl-carrier protein]-L-lysine:  (CCO-CYTOSOL)

3. lipoamidase
   a [lipoyl-carrier protein] N6-lipoyl-L-lysine: + H2O: H2O -> a [lipoyl-carrier protein]-L-lysine: + (R)-lipoate: C8H13O2S2  (CCO-CYTOSOL)

4. ATP:lipoate adenylyltransferase
   H+: H + (R)-lipoate: C8H13O2S2 + ATP: C10H12N5O13P3 -> lipoyl-adenylate: C18H25N5O8PS2 + diphosphate: HO7P2  (CCO-CYTOSOL)

Subsystem: lipoate salvage II